Methionine and cysteine metabolism in Escherichia coli 88 0221
Subsystem of AGORA2 Escherichia coli 88 0221, a genome-scale metabolic model of Escherichia coli 88 0221, version 2.01. It holds 30 reactions and 42 genes.

1. homoserine O-succinyltransferase, EC 2.3.1.46
   L-homoserine + Succinyl-CoA => CoA + O-Succinyl-L-homoserine  (cytosol)
   Genes: 1005397.3.4893.peg

2. O-succinylhomoserine lyase reversible, EC 4.2.99.9
   L-cysteine + O-Succinyl-L-homoserine <=> L-cystathionine + H+ + Succinate  (cytosol)
   Genes: WP_001301705.1 or BD07_RS01385

3. cystathionine b-lyase, EC 4.4.1.8
   L-cystathionine + H2O => L-homocysteine + Ammonium + Pyruvate  (cytosol)
   Genes: BD07_RS06080 or WP_001302355.1

4. Adenosylhomocysteinase, EC 3.3.1.1
   S-Adenosyl-L-homocysteine + H2O <=> Adenosine + L-homocysteine  (cytosol)
   Genes: WP_000891621.1

5. Cystathionine Beta-Synthase, EC 4.2.1.22
   L-homocysteine + L-serine => L-cystathionine + H2O  (cytosol)
   Genes: 1005397.3.3187_5.peg or 1005397.3.3193_7.peg

6. Methionine Synthase, EC 2.1.1.13
   5-Methyltetrahydrofolate + L-homocysteine => H+ + L-methionine + 5,6,7,8-Tetrahydrofolate  (cytosol)
   Genes: 1005397.3.4899.peg

7. Methionine Adenosyltransferase, EC 2.5.1.6
   ATP + H2O + L-methionine => S-Adenosyl-L-methionine + phosphate + Diphosphate  (cytosol)
   Genes: BD07_RS06395 or BD07_RS30670

8. Methyltransferase, EC 2.1.1.-
   5 Methyltetrahydropteroyltri L glutamate + S-Adenosyl-L-homocysteine + H+ <=> S-Adenosyl-L-methionine + Tetrahydropteroyltri L glutamate  (cytosol)
   Genes: BD07_RS01940 or WP_000153906.1

9. S-adenosyl-L-methionine:(S)-coclaurine-N-methyltransferase
   S-Adenosyl-L-methionine + (S)-Coclaurine <=> S-Adenosyl-L-homocysteine + H+ + (S)-N-Methylcoclaurine  (cytosol)
   Genes: WP_001286577.1 or BD07_RS14095

10. S-adenosylhomocysteine nucleosidase reversible, EC 3.2.2.9
   S-Adenosyl-L-homocysteine + H2O <=> Adenine + S-Ribosyl-L-homocysteine  (cytosol)
   Genes: BD07_RS21820 and BD07_RS21820

11. S-ribosylhomocysteine cleavage enzyme, EC 4.4.1.21
   S-Ribosyl-L-homocysteine => 4,5-dihydroxy-2,3-pentanedione + L-homocysteine  (cytosol)
   Genes: BD07_RS07680 or WP_001130215.1

12. 5 methyltetrahydropteroyltriglutamate homocysteine S methyltransferase, EC 2.1.1.14
   5 Methyltetrahydropteroyltri L glutamate + L-homocysteine => L-methionine + Tetrahydropteroyltri L glutamate  (cytosol)
   Genes: 1005397.3.4708_18.peg

13. methionine g lyase, EC 4.4.1.11
   H2O + L-methionine => 2-Oxobutanoate + Methanethiol + Ammonium  (cytosol)
   Genes: BD07_RS11930

14. O-succinylhomoserine lyase (elimination), reversible, EC 4.2.99.9
   H2O + O-Succinyl-L-homoserine <=> 2-Oxobutanoate + H+ + Ammonium + Succinate  (cytosol)
   Genes: BD07_RS01385 or WP_001301705.1

15. L-methionine methanethiol-lyase
   L-methionine <=> 2-Aminobut-2-enoate + Methanethiol  (cytosol)
   Genes: BD07_RS11930

16. L-methionine-S-oxide reductase, reversible, EC 1.8.4.13, 1.8.4.14
   L-Methionine Sulfoxide + Reduced thioredoxin <=> H2O + L-methionine + Oxidized thioredoxin  (cytosol)
   Genes: BD07_RS23335

17. cysteine synthase (Thiosulfate), EC 2.5.1.47
   O-Acetyl-L-serine + Reduced thioredoxin + thiosulfate(2-) <=> Acetate + L-cysteine + H+ + Sulfite + Oxidized thioredoxin  (cytosol)
   Genes: BD07_RS08800

18. Cysteine Desulfhydrase, EC 4.4.1.1
   L-cysteine + H2O => Hydrogen sulfide + Ammonium + Pyruvate  (cytosol)
   Genes: WP_001302355.1 or BD07_RS06080

19. cysteine synthase, EC 2.5.1.47
   O-Acetyl-L-serine + Hydrogen sulfide => Acetate + L-cysteine + H+  (cytosol)
   Genes: 1005397.3.3187_5.peg or 1005397.3.3193_7.peg

20. Cysteine Transaminase, EC 2.6.1.1, 2.6.1.3
   2-Oxoglutarate + L-cysteine <=> L-glutamate + 3-mercaptopyruvate  (cytosol)
   Genes: WP_000612040.1

21. 2-keto-4-methylthiobutyrate transamination, EC 2.6.1.5, 2.6.1.57
   2-keto-4-methylthiobutyrate + L-glutamate => 2-Oxoglutarate + L-methionine  (cytosol)
   Genes: BD07_RS19555

22. 3-Mercaptopyruvate:Cyanide Sulfurtransferase, EC 2.8.1.2
   3-mercaptopyruvate + Sulfite => Pyruvate + thiosulfate(2-)  (cytosol)
   Genes: BD07_RS18465 or WP_000951221.1

23. 3-sulfolactate bisulfite-lyase
   3-Sulfolactate <=> H+ + Pyruvate + Sulfite  (cytosol)
   Genes: BD07_RS13355 or WP_001237796.1

24. 3-Mercaptolactate:NAD+ Oxidoreductase, EC 1.1.1.27
   3-Mercaptolactate + NAD+ <=> H+ + 3-mercaptopyruvate + NADH  (cytosol)
   Genes: BD07_RS03175

25. 3-Mercaptopyruvate Sulfurtransferase, EC 2.8.1.2
   hydrogen cyanide + 3-mercaptopyruvate => H+ + Pyruvate + thiocyanate  (cytosol)
   Genes: WP_000951221.1 or BD07_RS18465

26. O-Acetyl-L-homoserine succinate-lyase (adding cysteine), EC 2.5.1.48
   O-Acetyl-L-homoserine + L-cysteine => Acetate + L-cystathionine + H+  (cytosol)
   Genes: 1005397.3.4829.peg

27. S-adenosyl-L-methionine:S-adenosyl-L-methionine 3-amino-3-carboxypropyltransferase
   3 S-Adenosyl-L-methionine <=> 3 5-Methylthioadenosine + 4 H+ + Nicotianamine  (cytosol)
   Genes: BD07_RS08800

28. RE3009C
   Phosphoadenosine phosphosulfate + Reduced thioredoxin => 2 H+ + adenosine 3,5-bismonophosphate(4-) + Sulfite + Oxidized thioredoxin  (cytosol)
   Genes: (unknown gene and BD07_RS07330) or (WP_000213028.1 or WP_000534648.1 or WP_000526515.1)

29. Serine acetyltransferase (EC 2.3.1.30)
   Acetyl-CoA + L-serine => O-Acetyl-L-serine + CoA  (cytosol)
   Genes: 1005397.3.2475_1.peg or 1005397.3.4443_1.peg or 1005397.3.649_4.peg

30. L-Serine Ammonia-Lyase Ec:4.3.1.17
   L-serine => Ammonium + Pyruvate  (cytosol)
   Genes: (WP_000622103.1 or WP_000624305.1) or ((BD07_RS12560 or BD07_RS05595 or BD07_RS07145) and (BD07_RS07145 or BD07_RS05595 or BD07_RS12560))

Genes: BD07_RS01940, WP_000153906.1, WP_000891621.1, BD07_RS21820, WP_001286577.1, BD07_RS14095, BD07_RS08800, WP_001302355.1, BD07_RS06080, 1005397.3.3187_5.peg, 1005397.3.3193_7.peg, WP_000612040.1, BD07_RS18465, WP_000951221.1, 1005397.3.4893.peg, BD07_RS03175, BD07_RS06395, BD07_RS30670, 1005397.3.4829.peg, BD07_RS11930, 1005397.3.4899.peg, BD07_RS23335, 1005397.3.4708_18.peg, BD07_RS07330, WP_000213028.1, WP_000534648.1, WP_000526515.1, BD07_RS07680, WP_001130215.1, 1005397.3.2475_1.peg, 1005397.3.4443_1.peg, 1005397.3.649_4.peg, WP_001301705.1, BD07_RS01385, BD07_RS13355, WP_001237796.1, BD07_RS19555, WP_000622103.1, WP_000624305.1, BD07_RS12560, BD07_RS05595, BD07_RS07145